AGORA2 Streptococcus agalactiae CCUG 37742: O-glycan degradation
Organism: Streptococcus agalactiae CCUG 37742
4 reactions and 1 gene.

1. GD1b synthase (GD1BS)
   CMP-N-acetyl-beta-neuraminate(2-) + ganglioside GM1 <-> CMP + GD1b + H+  (cytosol)
   Genes: SAG0065_RS118885

2. GD2 synthase (GD2S)
   N-Acetyl-D-galactosaminyl-1,4-beta-N-acetylneuraminyl-2,3-alpha-D- galactosyl-1,4-beta-D-glucosylceramide + CMP-N-acetyl-beta-neuraminate(2-) <-> CMP + GD2 + H+  (cytosol)
   Genes: SAG0065_RS118885

3. GQ1 synthase (GQ1S)
   CMP-N-acetyl-beta-neuraminate(2-) + GT1a <-> CMP + GQ1 + H+  (cytosol)
   Genes: SAG0065_RS118885

4. GT1b synthase (GT1BS)
   CMP-N-acetyl-beta-neuraminate(2-) + N-acetylneuraminosyl-D-galactosyl-N-acetyl-D-galactosaminyl-(N-acetylneuraminosyl)-D-galactosyl-D-glucosylceramide dianion <-> CMP + GT1b + H+  (cytosol)
   Genes: SAG0065_RS118885